Methane metabolism in Escherichia coli 541 15
Subsystem of AGORA2 Escherichia coli 541 15, a genome-scale metabolic model of Escherichia coli 541 15, version 2.01. It holds 5 reactions and 6 genes.

1. 6-phospho-3-hexuloisomerase (6P3HXI), EC 5.3.1.27
   D-arabino-6-Phospho-hex-3-ulose <=> D-Fructose 6-phosphate  (cytosol)
   Genes: EC54115_RS08465 or WP_001149600.1

2. alpha,beta-Dihydroxyethyl-TPP:formaldehyde glycolaldehydetransferase (FALDGAT)
   alpha,beta-Dihydroxyethyl-ThDP + formaldehyde <=> glycerone + H+ + Thiamine diphosphate  (cytosol)
   Genes: WP_000006839.1

3. D-Xylulose-5-phosphate:formaldehyde glycolaldehydetransferase (X5PGAT)
   formaldehyde + D-xylulose 5-phosphate(2-) <=> glycerone + Glyceraldehyde 3-phosphate  (cytosol)
   Genes: WP_000006839.1

4. formaldehyde dehydrogenase (FALDH2), EC 1.1.1, 1.1.1.284
   hydroxymethylglutathione + NAD+ <=> S-formylglutathionate(1-) + H+ + NADH  (cytosol)
   Genes: EC54115_RS14545 or WP_000842102.1

5. S-(hydroxymethyl)glutathione:NADP+ oxidoreductase (SHMGTyOX), EC 1.1.1.284
   S-(hydroxymethyl)glutathione(1-) + NADP+ <=> S-formylglutathionate(1-) + H+ + NADPH  (cytosol)
   Genes: WP_000646150.1 or (EC54115_RS14545 or WP_000842102.1)